Nucleotide salvage pathway in Bacillus cereus Q1
Subsystem of AGORA2 Bacillus cereus Q1, a genome-scale metabolic model of Bacillus cereus Q1, version 2.01. It holds 4 reactions and 7 genes.

reaction | equation | compartment | EC | gene rule | PMID
Adenine Phosphoribosyltransferase | Adenine + 5-Phospho-alpha-D-ribose 1-diphosphate => AMP + Diphosphate | cytosol | 2.4.2.7, 2.4.2.8 | BCQ_RS21225 or WP_000346214.1 | -
Guanine Phosphoribosyltransferase | Guanine + 5-Phospho-alpha-D-ribose 1-diphosphate => GMP + Diphosphate | cytosol | 2.4.2.22, 2.4.2.7, 2.4.2.8 | BCQ_RS00355 or BCQ_RS23470 | -
Hypoxanthine Phosphoribosyltransferase (Hypoxanthine) | Hypoxanthine + 5-Phospho-alpha-D-ribose 1-diphosphate => IMP + Diphosphate | cytosol | 2.4.2.8 | BCQ_RS00355 or BCQ_RS23470 | -
uracil phosphoribosyltransferase | 5-Phospho-alpha-D-ribose 1-diphosphate + uracil => Diphosphate + UMP | cytosol | 2.4.2.9 | BCQ_RS18610 and (BCQ_RS26075 or WP_000517539.1 or BCQ_RS18610) | -